Ruminiclostridium_2 (cgj-tang/MAMBO_MCMC_run): Riboflavin metabolism
Organism: an organism or community that the file does not name
8 reactions and 5 genes.
The model file names no subsystems; reactions are grouped by the subsystem or pathway that their identifiers have in BiGG, VMH, KEGG or MetaCyc, so a group may be only a fragment of its pathway.

1. 5-amino-6-(5-phosphoribitylamino)uracil:NADP+ 1'-oxidoreductase (rxn02474_c0), EC 1.1.1.193
   NADP + 5-Amino-6--5-phosphoribitylaminouracil ⇌ NADPH + H+ + 5-Amino-6--5-phosphoribosylaminouracil  (cytosol_0)
   Genes: kb|g.1249.peg.1661

2. GTP 7,8-8,9-dihydrolase (pyrophosphate-forming) (rxn00300_c0), EC 3.5.4.25
   3 H2O + GTP → PPi + Formate + H+ + 2,5-Diamino-6-(5'-phosphoribosylamino)-4-pyrimidineone  (cytosol_0)
   Genes: kb|g.1249.peg.1866

3. 2,5-Diamino-6-hydroxy-4-(5-phosphoribosylamino)-pyrimidine (rxn02475_c0), EC 3.5.4.26
   H2O + H+ + 2,5-Diamino-6-(5'-phosphoribosylamino)-4-pyrimidineone → NH3 + 5-Amino-6--5-phosphoribosylaminouracil  (cytosol_0)
   Genes: (kb|g.1249.peg.1661) and (kb|g.1249.peg.1661)

4. 3,4-Dihydroxy-2-butanone 4-phosphate synthase (rxn05040_c0), EC 4.1.99.12
   D-Ribulose5-phosphate → Formate + H+ + 3-4-dihydroxy-2-butanone4-phosphate  (cytosol_0)
   Genes: (kb|g.1249.peg.1866) and (kb|g.1249.peg.1866)

5. 6,7-Dimethyl-8-(1-D-ribityl)lumazine:6,7-dimethyl-8-(1-D-ribityl) (rxn03080_c0), EC 2.5.1.78
   4--1-D-Ribitylamino-5-aminouracil + 3-4-dihydroxy-2-butanone4-phosphate ⇌ 2 H2O + Phosphate + H+ + 6-7-Dimethyl-8--1-D-ribityllumazine  (cytosol_0)
   Genes: kb|g.1249.peg.1785

6. 6,7-Dimethyl-8-(1-D-ribityl)lumazine:6,7-dimethyl-8-(1-D-ribityl) (rxn00048_c0), EC 2.5.1.9
   2 6-7-Dimethyl-8--1-D-ribityllumazine → Riboflavin + 4--1-D-Ribitylamino-5-aminouracil  (cytosol_0)
   Genes: kb|g.1249.peg.1614

7. ATP:riboflavin 5'-phosphotransferase (rxn00392_c0), EC 2.7.1.26
   ATP + Riboflavin ⇌ ADP + FMN  (cytosol_0)
   Genes: (kb|g.1249.peg.2497) and (kb|g.1249.peg.2497)

8. ATP:FMN adenylyltransferase (rxn00122_c0), EC 2.7.7.2
   ATP + FMN → PPi + FAD  (cytosol_0)
   Genes: (kb|g.1249.peg.2497) and (kb|g.1249.peg.2497)

Genes: kb|g.1249.peg.1614, kb|g.1249.peg.1661, kb|g.1249.peg.2497, kb|g.1249.peg.1866, kb|g.1249.peg.1785